Lysine degradation in an organism or community that the file does not name
Subsystem of Lactobacillus_SEED_model (Devlin-Moyer/macaw), a genome-scale metabolic model of an organism or community that the file does not name. It holds 3 reactions and 2 genes.
The model file names no subsystems; reactions are grouped by the subsystem or pathway that their identifiers have in BiGG, VMH, KEGG or MetaCyc, so a group may be only a fragment of its pathway.

- L-3-Aminobutyryl-CoA <=> NH3 + H+ + Crotonyl-CoA in the cytosol_0. L-3-Aminobutyryl-CoA ammonia-lyase (EC 4.3.1.14), encoded by NC_004567.2_prot_YP_004890398.1_2283.
- 2-Oxo-6-aminocaproate => H2O + H+ + delta1-Piperideine-2-carboxylate in the cytosol_0. 6-Amino-2-oxohexanoate cyclation, encoded by unknown gene.
- H2O + NADP + Lysopine <=> NADPH + Pyruvate + L-Lysine + H+ in the cytosol_0. N2 D 1 carboxylethyl L lysine NADP plus oxidoreductase L lysine forming (EC 1.5.1.16), encoded by NC_004567.2_prot_YP_004888561.1_465.